Valine, leucine and isoleucine biosynthesis in an organism or community that the file does not name
Subsystem of model_spneumoniaeR6 (BioSystemsUM/biomeneco), a genome-scale metabolic model of an organism or community that the file does not name. It holds 14 reactions and 8 genes.

1. (2R,3S)-3-Isopropylmalate+NAD+=>(2S)-2-Isopropyl-3-oxosuccinate+NADH+H+, EC 1.1.1.85
   (2R,3S)-3-Isopropylmalate + NAD+ → NADH + (2S)-2-Isopropyl-3-oxosuccinate + H+  (inlasmic)
   Genes: leuB

2. (2S)-2-Isopropyl-3-oxosuccinate=>4-Methyl-2-oxopentanoate+CO2, EC 1.1.1.85
   (2S)-2-Isopropyl-3-oxosuccinate → 4-Methyl-2-oxopentanoate + CO2  (inlasmic)
   Genes: leuB or spr1140

3. 4-Methyl-2-oxopentanoate+L-Glutamate=>L-Leucine+2-Oxoglutarate, EC 2.6.1.42, 2.6.1.6
   4-Methyl-2-oxopentanoate + L-Glutamate → 2-Oxoglutarate + L-Leucine  (inlasmic)
   Genes: ilvE

4. (R)-2,3-Dihydroxy-3-methylpentanoate+NADP+<=>(R)-3-Hydroxy-3-methyl-2-oxopentanoate+NADPH+H+, EC 1.1.1.86
   NADP+ + (R)-2,3-Dihydroxy-3-methylpentanoate ⇌ H+ + NADPH + (R)-3-Hydroxy-3-methyl-2-oxopentanoate  (inlasmic)
   Genes: ilvC

5. (S)-2-Aceto-2-hydroxybutanoate<=>(R)-3-Hydroxy-3-methyl-2-oxopentanoate, EC 1.1.1.86, 5.4.99.3
   (S)-2-Aceto-2-hydroxybutanoate ⇌ (R)-3-Hydroxy-3-methyl-2-oxopentanoate  (inlasmic)
   Genes: ilvC

6. (R)-2,3-Dihydroxy-3-methylpentanoate=>(S)-3-Methyl-2-oxopentanoicacid+H2O, EC 4.2.1.9
   (R)-2,3-Dihydroxy-3-methylpentanoate → H2O + (S)-3-Methyl-2-oxopentanoic acid  (inlasmic)
   Genes: ilvD

7. (S)-3-Methyl-2-oxopentanoicacid+L-Glutamate=>L-Isoleucine+2-Oxoglutarate, EC 2.6.1.42
   (S)-3-Methyl-2-oxopentanoic acid + L-Glutamate → 2-Oxoglutarate + L-Isoleucine  (inlasmic)
   Genes: ilvE

8. L-Threonine=>2-Oxobutanoate+NH3, EC 4.3.1.19
   L-Threonine → NH3 + 2-Oxobutanoate  (inlasmic)
   Genes: ilvA

9. Pyruvate+2-Oxobutanoate=>(S)-2-Aceto-2-hydroxybutanoate+CO2, EC 2.2.1.6
   Pyruvate + 2-Oxobutanoate → (S)-2-Aceto-2-hydroxybutanoate + CO2  (inlasmic)
   Genes: ilvB and ilvH

10. 2Pyruvate=>(S)-2-Acetolactate+CO2, EC 2.2.1.6
   2 Pyruvate → (S)-2-Acetolactate + CO2  (inlasmic)
   Genes: ilvB and ilvH

11. (S)-2-Acetolactate=>3-Hydroxy-3-methyl-2-oxobutanoicacid, EC 1.1.1.86, 5.4.99.3
   (S)-2-Acetolactate → 3-Hydroxy-3-methyl-2-oxobutanoic acid  (inlasmic)
   Genes: ilvC

12. 3-Hydroxy-3-methyl-2-oxobutanoicacid+NADPH+H+=>(R)-2,3-Dihydroxy-3-methylbutanoate+NADP+, EC 1.1.1.86
   3-Hydroxy-3-methyl-2-oxobutanoic acid + H+ + NADPH → NADP+ + (R)-2,3-Dihydroxy-3-methylbutanoate  (inlasmic)
   Genes: ilvC

13. (R)-2,3-Dihydroxy-3-methylbutanoate=>3-Methyl-2-oxobutanoicacid+H2O, EC 4.2.1.9
   (R)-2,3-Dihydroxy-3-methylbutanoate → H2O + 3-Methyl-2-oxobutanoic acid  (inlasmic)
   Genes: ilvD

14. 3-Methyl-2-oxobutanoicacid+L-Glutamate=>L-Valine+2-Oxoglutarate, EC 2.6.1.42, 2.6.1.6
   3-Methyl-2-oxobutanoic acid + L-Glutamate → L-Valine + 2-Oxoglutarate  (inlasmic)
   Genes: ilvE